bin_023 (David-Lee86/min-com-choc): Kdo transfer to lipid IVA III (Chlamydia)
Organism: an organism or community that the file does not name
3 reactions and 1 gene.

reaction | equation | compartment | EC | gene rule | PMID
RXN-11326: (KDO)3-lipid IVA (2->4) 3-deoxy-D-manno-octulosonic acid transferase | CMP-3-deoxy-β-D-manno-octulosonate + α-Kdo-(2->4)-α-Kdo-(2->6)-lipid IVA (E. coli) => α-Kdo-(2->4)-α-Kdo-(2->4)-α-Kdo-(2->6)-lipid IVA + CMP + H+ | cytosol | - | bin_023_contig2_19685_20293_+ | -
RXN-11323: (KDO)2-lipid IVA (2-8) 3-deoxy-D-manno-octulosonic acid transferase | CMP-3-deoxy-β-D-manno-octulosonate + α-Kdo-(2->4)-α-Kdo-(2->6)-lipid IVA (E. coli) => α-Kdo-(2->8)-α-Kdo-(2->4)-α-Kdo-(2->6)-lipid IVA + CMP + H+ | cytosol | - | bin_023_contig2_19685_20293_+ | -
RXN-11327: (KDO)3-lipid IVA (2-4) 3-deoxy-D-manno-octulosonic acid transferase | CMP-3-deoxy-β-D-manno-octulosonate + α-Kdo-(2->8)-α-Kdo-(2->4)-α-Kdo-(2->6)-lipid IVA => α-Kdo-(2->8)-[α-Kdo-(2->4)]-α-Kdo-(2->4)-α-Kdo-(2->6)-lipid IVA + CMP + H+ | cytosol | - | bin_023_contig2_19685_20293_+ | -